Cardiolipin Biosynthesis CL(16:1(9Z)/20:0/20:5(5Z,8Z,11Z,14Z,17Z)/20:5(5Z,8Z,11Z,14Z,17Z)) (SMP0084340, PW085358)

Organism: Caenorhabditis elegans
Category: Metabolite Pathway / Metabolic

Summary
Cardiolipin (CL) is an important component of the inner mitochondrial membrane where it constitutes about 20% of the total lipid composition. It is essential for the optimal function of numerous enzymes that are involved in mitochondrial energy metabolism (Wikipedia). Cardiolipin biosynthesis occurs mainly in the mitochondria, but there also exists an alternative synthesis route for CDP-diacylglycerol that takes place in the endoplasmic reticulum. This second route may supplement this pathway. All membrane-localized enzymes are coloured dark green in the image. First, dihydroxyacetone phosphate (or glycerone phosphate) from glycolysis is used by the cytosolic enzyme glycerol-3-phosphate dehydrogenase [NAD(+)] to synthesize sn-glycerol 3-phosphate. Second, the mitochondrial outer membrane enzyme glycerol-3-phosphate acyltransferase esterifies an acyl-group to the sn-1 position of sn-glycerol 3-phosphate to form 1-acyl-sn-glycerol 3-phosphate (lysophosphatidic acid or LPA). Third, the enzyme 1-acyl-sn-glycerol-3-phosphate acyltransferase converts LPA into phosphatidic acid (PA or 1,2-diacyl-sn-glycerol 3-phosphate) by esterifying an acyl-group to the sn-2 position of the glycerol backbone. PA is then transferred to the inner mitochondrial membrane to continue cardiolipin synthesis. Fourth, magnesium-dependent phosphatidate cytidylyltransferase catalyzes the conversion of PA into CDP-diacylglycerol. Fifth, CDP-diacylglycerol--glycerol-3-phosphate 3-phosphatidyltransferase synthesizes phosphatidylglycerophosphate (PGP). Sixth, phosphatidylglycerophosphatase and protein-tyrosine phosphatase dephosphorylates PGP to form phosphatidylglycerol (PG). Last, cardiolipin synthase catalyzes the synthesis of cardiolipin by transferring a phosphatidyl group from a second CDP-diacylglycerol to PG.

Proteins
Probable glycerol-3-phosphate dehydrogenase 2 (gpdh-2, P34517); Probable cardiolipin synthase (CMP-forming) (crls-1, O01916); Uncharacterized protein (F13D11.3, Q19388); CDP-diacylglycerol--glycerol-3-phosphate 3-phosphatidyltransferase (pgs-1, Q9BL79); Phosphatidate cytidylyltransferase (cdgs-1, P53439); Putative 1-acyl-sn-glycerol-3-phosphate acyltransferase acl-1 (acl-1, Q93841); Probable glycerol-3-phosphate acyltransferase, mitochondrial (acl-6, Q22949)

Metabolites
CDP-DG(16:1(9Z)/20:0); CDP-DG(20:5(5Z,8Z,11Z,14Z,17Z)/20:5(5Z,8Z,11Z,14Z,17Z)); CL(16:1(9Z)/20:0/20:5(5Z,8Z,11Z,14Z,17Z)/20:5(5Z,8Z,11Z,14Z,17Z)); Coenzyme A; Cytidine monophosphate; Cytidine triphosphate; Dihydroxyacetone phosphate; Eicosanoyl-CoA; Glycerol 3-phosphate; Hydrogen Ion; LPA(16:1(9Z)/0:0); NAD; NADH; PA(16:1(9Z)/20:0); PG(16:1(9Z)/20:0); PGP(16:1(9Z)/20:0); Palmitoleyl-CoA; Phosphate; Pyrophosphate; Water

Reactions
1. NADH + Dihydroxyacetone phosphate + Hydrogen Ion => NAD + Glycerol 3-phosphate; catalyst: Glycerol-3-phosphate dehydrogenase [NAD(+)], cytoplasmic (gpdh-2)
2. Palmitoleyl-CoA + Glycerol 3-phosphate => Coenzyme A + LPA(16:1(9Z)/0:0); catalyst: Probable glycerol-3-phosphate acyltransferase, mitochondrial (acl-6)
3. Eicosanoyl-CoA + LPA(16:1(9Z)/0:0) => Coenzyme A + PA(16:1(9Z)/20:0); catalyst: Putative 1-acyl-sn-glycerol-3-phosphate acyltransferase acl-1 (acl-1)
4. Transport: PA(16:1(9Z)/20:0) [Mitochondrial Outer Membrane] => PA(16:1(9Z)/20:0) [Mitochondrial Inner Membrane]
5. Cytidine triphosphate + PA(16:1(9Z)/20:0) => CDP-DG(16:1(9Z)/20:0) + Pyrophosphate; catalyst: Phosphatidate cytidylyltransferase (cdgs-1); EC 2.7.7.41
6. CDP-DG(16:1(9Z)/20:0) + Glycerol 3-phosphate => Cytidine monophosphate + PGP(16:1(9Z)/20:0); catalyst: CDP-diacylglycerol--glycerol-3-phosphate 3-phosphatidyltransferase (pgs-1); EC 2.7.8.5
7. Water + PGP(16:1(9Z)/20:0) => Phosphate + PG(16:1(9Z)/20:0); catalyst: Uncharacterized protein (F13D11.3)
8. CDP-DG(20:5(5Z,8Z,11Z,14Z,17Z)/20:5(5Z,8Z,11Z,14Z,17Z)) + PG(16:1(9Z)/20:0) => Cytidine monophosphate + CL(16:1(9Z)/20:0/20:5(5Z,8Z,11Z,14Z,17Z)/20:5(5Z,8Z,11Z,14Z,17Z)); catalyst: Probable cardiolipin synthase (CMP-forming) (crls-1)

Linked pathways
Glycolysis via Dihydroxyacetone phosphate

References
PMID 22409430, PMID 28978773, PMID 26121959, PMID 7906398, PMID 9851916, PMID 24449268